Beta oxidation of unsaturated fatty acids (n-7) (mitochondrial) in Homo sapiens
Subsystem of ecModel (SysBioChalmers/EnzymeConstrained_humanModels), a genome-scale metabolic model of Homo sapiens. It holds 40 reactions and 14 genes.

- (13Z)-eicosenoyl-CoA + FAD => pmet_HMR_3240 in the mitochondria. (arm), encoded by ACADVL or ACADL or ACADM or ACAD9.
- 6.825e-06 prot_P49748 [extracellular] + pmet_HMR_3240 [mitochondria] => FADH2 [mitochondria] + trans,cis-2,13-eicosadienoyl-CoA [mitochondria]. (No1), encoded by ACADVL.
- H2O [mitochondria] + trans,cis-2,13-eicosadienoyl-CoA [mitochondria] + 4.9017e-08 prot_P30084 [extracellular] + 4.9017e-08 prot_P40939 [extracellular] + 4.9017e-08 prot_Q08426 [extracellular] => 3(S)-hydroxy-13-cis-eicosenoyl-CoA [mitochondria]. (No1), encoded by HADHA and EHHADH and ECHS1.
- 3(S)-hydroxy-13-cis-eicosenoyl-CoA [mitochondria] + NAD+ [mitochondria] + 1.5288e-07 prot_P40939 [extracellular] + 1.5288e-07 prot_Q16836 [extracellular] + 1.5288e-07 prot_Q99714 [extracellular] => 3-oxo-13-cis-eicosenoyl-CoA [mitochondria] + H+ [mitochondria] + NADH [mitochondria]. (No1), encoded by HSD17B10 and HADHA and HADH.
- 3-oxo-13-cis-eicosenoyl-CoA [mitochondria] + CoA [mitochondria] + 1.8769e-05 prot_P40939 [extracellular] + 1.8769e-05 prot_P42765 [extracellular] + 1.8769e-05 prot_P55084 [extracellular] => acetyl-CoA [mitochondria] + cis-vaccenoyl-CoA [mitochondria]. (No1), encoded by HADHA and HADHB and ACAA2.
- cis-vaccenoyl-CoA + FAD => pmet_HMR_3244 in the mitochondria. (arm), encoded by ACADVL or ACADL or ACADM or ACAD9.
- 6.825e-06 prot_P49748 [extracellular] + pmet_HMR_3244 [mitochondria] => FADH2 [mitochondria] + trans,cis-octadeca-2,11-dienoyl-CoA [mitochondria]. (No1), encoded by ACADVL.
- H2O [mitochondria] + trans,cis-octadeca-2,11-dienoyl-CoA [mitochondria] + 4.9017e-08 prot_P30084 [extracellular] + 4.9017e-08 prot_P40939 [extracellular] + 4.9017e-08 prot_Q08426 [extracellular] => (S)-3-hydroxy-11-cis-octadecenoyl-CoA [mitochondria]. (No1), encoded by HADHA and EHHADH and ECHS1.
- (S)-3-hydroxy-11-cis-octadecenoyl-CoA [mitochondria] + NAD+ [mitochondria] + 1.5288e-07 prot_P40939 [extracellular] + 1.5288e-07 prot_Q16836 [extracellular] + 1.5288e-07 prot_Q99714 [extracellular] => 3-oxo-11-cis-octadecenoyl-CoA [mitochondria] + H+ [mitochondria] + NADH [mitochondria]. (No1), encoded by HSD17B10 and HADHA and HADH.
- 3-oxo-11-cis-octadecenoyl-CoA [mitochondria] + CoA [mitochondria] + 1.8769e-05 prot_P40939 [extracellular] + 1.8769e-05 prot_P42765 [extracellular] + 1.8769e-05 prot_P55084 [extracellular] => acetyl-CoA [mitochondria] + palmitoleoyl-CoA [mitochondria]. (No1), encoded by HADHA and HADHB and ACAA2.
- FAD + palmitoleoyl-CoA => pmet_HMR_3250 in the mitochondria. (arm), encoded by ACADVL or ACADL or ACADM or ACAD9.
- 6.825e-06 prot_P49748 [extracellular] + pmet_HMR_3250 [mitochondria] => FADH2 [mitochondria] + trans,cis-hexadeca-2,9-dienoyl-CoA [mitochondria]. (No1), encoded by ACADVL.
- H2O [mitochondria] + trans,cis-hexadeca-2,9-dienoyl-CoA [mitochondria] + 4.9017e-08 prot_P30084 [extracellular] + 4.9017e-08 prot_P40939 [extracellular] + 4.9017e-08 prot_Q08426 [extracellular] => (S)-3-hydroxypalmitoleoyl-CoA [mitochondria]. (No1), encoded by HADHA and EHHADH and ECHS1.
- (S)-3-hydroxypalmitoleoyl-CoA [mitochondria] + NAD+ [mitochondria] + 1.5288e-07 prot_P40939 [extracellular] + 1.5288e-07 prot_Q16836 [extracellular] + 1.5288e-07 prot_Q99714 [extracellular] => 3-oxopalmitoleoyl-CoA [mitochondria] + H+ [mitochondria] + NADH [mitochondria]. (No1), encoded by HSD17B10 and HADHA and HADH.
- 3-oxopalmitoleoyl-CoA [mitochondria] + CoA [mitochondria] + 1.8769e-05 prot_P40939 [extracellular] + 1.8769e-05 prot_P42765 [extracellular] + 1.8769e-05 prot_P55084 [extracellular] => (7Z)-tetradecenoyl-CoA [mitochondria] + acetyl-CoA [mitochondria]. (No1), encoded by HADHA and HADHB and ACAA2.
- (7Z)-tetradecenoyl-CoA + FAD => pmet_HMR_3258 in the mitochondria. (arm), encoded by ACADVL or ACADL or ACADM or ACAD9.
- 6.825e-06 prot_P49748 [extracellular] + pmet_HMR_3258 [mitochondria] => FADH2 [mitochondria] + trans,cis-myristo-2,7-dienoyl-CoA [mitochondria]. (No1), encoded by ACADVL.
- H2O [mitochondria] + trans,cis-myristo-2,7-dienoyl-CoA [mitochondria] + 4.9017e-08 prot_P30084 [extracellular] + 4.9017e-08 prot_P40939 [extracellular] + 4.9017e-08 prot_Q08426 [extracellular] => cis-(3S)-hydroxytetradec-7-enoyl-CoA [mitochondria]. (No1), encoded by HADHA and EHHADH and ECHS1.
- cis-(3S)-hydroxytetradec-7-enoyl-CoA [mitochondria] + NAD+ [mitochondria] + 1.5288e-07 prot_P40939 [extracellular] + 1.5288e-07 prot_Q16836 [extracellular] + 1.5288e-07 prot_Q99714 [extracellular] => 3-oxomyrist-7-enoyl-CoA [mitochondria] + H+ [mitochondria] + NADH [mitochondria]. (No1), encoded by HSD17B10 and HADHA and HADH.
- 3-oxomyrist-7-enoyl-CoA [mitochondria] + CoA [mitochondria] + 1.8769e-05 prot_P40939 [extracellular] + 1.8769e-05 prot_P42765 [extracellular] + 1.8769e-05 prot_P55084 [extracellular] => (5Z)-dodecenoyl-CoA [mitochondria] + acetyl-CoA [mitochondria]. (No1), encoded by HADHA and HADHB and ACAA2.
- (5Z)-dodecenoyl-CoA => pmet_HMR_3272_REV in the mitochondria. (reversible) (arm), encoded by ECH1 or ECI1 or ECI2.
- 5.6805e-08 prot_Q13011 [extracellular] + pmet_HMR_3272_REV [mitochondria] => (2E)-dodecenoyl-CoA [mitochondria]. (reversible) (No1), encoded by ECH1.
- (2E)-dodecenoyl-CoA => pmet_HMR_3272 in the mitochondria. (arm), encoded by ECH1 or ECI1 or ECI2.
- 5.6805e-08 prot_Q13011 [extracellular] + pmet_HMR_3272 [mitochondria] => (5Z)-dodecenoyl-CoA [mitochondria]. (No1), encoded by ECH1.
- 1.0175e-05 prot_P42126 [extracellular] + pmet_HMR_3272 [mitochondria] => (5Z)-dodecenoyl-CoA [mitochondria]. (No2), encoded by ECI1.
- 1.0175e-05 prot_O75521 [extracellular] + pmet_HMR_3272 [mitochondria] => (5Z)-dodecenoyl-CoA [mitochondria]. (No3), encoded by ECI2.
- 1.0175e-05 prot_P42126 [extracellular] + pmet_HMR_3272_REV [mitochondria] => (2E)-dodecenoyl-CoA [mitochondria]. (reversible) (No2), encoded by ECI1.
- 1.0175e-05 prot_O75521 [extracellular] + pmet_HMR_3272_REV [mitochondria] => (2E)-dodecenoyl-CoA [mitochondria]. (reversible) (No3), encoded by ECI2.
- 0.00012346 prot_P28330 [extracellular] + pmet_HMR_3258 [mitochondria] => FADH2 [mitochondria] + trans,cis-myristo-2,7-dienoyl-CoA [mitochondria]. (No2), encoded by ACADL.
- 1.4468e-05 prot_P11310 [extracellular] + pmet_HMR_3258 [mitochondria] => FADH2 [mitochondria] + trans,cis-myristo-2,7-dienoyl-CoA [mitochondria]. (No3), encoded by ACADM.
- 2.8637e-08 prot_Q9H845 [extracellular] + pmet_HMR_3258 [mitochondria] => FADH2 [mitochondria] + trans,cis-myristo-2,7-dienoyl-CoA [mitochondria]. (No4), encoded by ACAD9.
- 0.00012346 prot_P28330 [extracellular] + pmet_HMR_3250 [mitochondria] => FADH2 [mitochondria] + trans,cis-hexadeca-2,9-dienoyl-CoA [mitochondria]. (No2), encoded by ACADL.
- 1.4468e-05 prot_P11310 [extracellular] + pmet_HMR_3250 [mitochondria] => FADH2 [mitochondria] + trans,cis-hexadeca-2,9-dienoyl-CoA [mitochondria]. (No3), encoded by ACADM.
- 2.8637e-08 prot_Q9H845 [extracellular] + pmet_HMR_3250 [mitochondria] => FADH2 [mitochondria] + trans,cis-hexadeca-2,9-dienoyl-CoA [mitochondria]. (No4), encoded by ACAD9.
- 0.00012346 prot_P28330 [extracellular] + pmet_HMR_3244 [mitochondria] => FADH2 [mitochondria] + trans,cis-octadeca-2,11-dienoyl-CoA [mitochondria]. (No2), encoded by ACADL.
- 1.4468e-05 prot_P11310 [extracellular] + pmet_HMR_3244 [mitochondria] => FADH2 [mitochondria] + trans,cis-octadeca-2,11-dienoyl-CoA [mitochondria]. (No3), encoded by ACADM.
- 2.8637e-08 prot_Q9H845 [extracellular] + pmet_HMR_3244 [mitochondria] => FADH2 [mitochondria] + trans,cis-octadeca-2,11-dienoyl-CoA [mitochondria]. (No4), encoded by ACAD9.
- 0.00012346 prot_P28330 [extracellular] + pmet_HMR_3240 [mitochondria] => FADH2 [mitochondria] + trans,cis-2,13-eicosadienoyl-CoA [mitochondria]. (No2), encoded by ACADL.
- 1.4468e-05 prot_P11310 [extracellular] + pmet_HMR_3240 [mitochondria] => FADH2 [mitochondria] + trans,cis-2,13-eicosadienoyl-CoA [mitochondria]. (No3), encoded by ACADM.
- 2.8637e-08 prot_Q9H845 [extracellular] + pmet_HMR_3240 [mitochondria] => FADH2 [mitochondria] + trans,cis-2,13-eicosadienoyl-CoA [mitochondria]. (No4), encoded by ACAD9.